SRR9220227.asm1 (Gibbons-Lab/2021_microbiome_course_data): Transport, Inner Membrane (part 2 of 3)
Organism: an organism or community that the file does not name
406 reactions and 348 genes.
The model file names no subsystems; reactions are grouped by the subsystem or pathway that their identifiers have in BiGG, VMH, KEGG or MetaCyc, so a group may be only a fragment of its pathway.

- D-Galactose [periplasm] + H+ [periplasm] -> D-Galactose [cytosol] + H+ [cytosol]. D-galactose transport in via proton symport (periplasm), encoded by k141_81_47.
- D-Glucosamine 6-phosphate [periplasm] + 2 Phosphate [cytosol] -> D-Glucosamine 6-phosphate [cytosol] + 2 Phosphate [periplasm]. D-Glucosamine 6-phosphate transport via phosphate antiport (periplasm), encoded by k141_335_112.
- D-Gluconate [periplasm] + H+ [periplasm] -> D-Gluconate [cytosol] + H+ [cytosol]. D-gluconate transport via proton symport, reversible (periplasm), encoded by k141_42_106 or k141_42_84 or k141_865_94.
- D-Glucarate [periplasm] + H+ [periplasm] -> D-Glucarate [cytosol] + H+ [cytosol]. D-glucarate transport via proton symport, reversible (periplasm), encoded by k141_244_33 or k141_335_136 or k141_4_2 or k141_91_6.
- D-Glucuronate [periplasm] + H+ [periplasm] -> D-Glucuronate [cytosol] + H+ [cytosol]. D-glucuronate transport via proton symport, reversible (periplasm), encoded by k141_400_20 or k141_6_72 or (k141_478_84 and k141_81_62).
- ATP [cytosol] + D-Glucose [periplasm] + H2O [cytosol] -> ADP [cytosol] + D-Glucose [cytosol] + H+ [cytosol] + Phosphate [cytosol]. D-glucose transport via ABC system (periplasm) (EC 3.6.3.17), encoded by (k141_42_70 and k141_42_71) or (k141_280_30 and k141_280_31 and k141_280_32).
- D-Glucose [periplasm] + H+ [periplasm] -> D-Glucose [cytosol] + H+ [cytosol]. D-glucose transport in via proton symport (periplasm), encoded by k141_461_19 or k141_81_47.
- ATP [cytosol] + L-Glutamine [periplasm] + H2O [cytosol] -> ADP [cytosol] + L-Glutamine [cytosol] + H+ [cytosol] + Phosphate [cytosol]. L-glutamine transport via ABC system (periplasm) (EC 3.6.3.21), encoded by (k141_249_225 and k141_53_165) or (k141_53_27 and k141_53_28 and k141_53_29).
- ATP [cytosol] + L-Glutamate [periplasm] + H2O [cytosol] -> ADP [cytosol] + L-Glutamate [cytosol] + H+ [cytosol] + Phosphate [cytosol]. L-glutamate transport via ABC system (periplasm) (EC 3.6.3.21), encoded by (k141_349_34 and k141_349_35 and k141_349_36 and k141_349_37) or (k141_511_1 and k141_511_2 and k141_511_3 and k141_511_4).
- 4-Aminobutanoate [cytosol] + L-Glutamate [periplasm] <-> 4-Aminobutanoate [periplasm] + L-Glutamate [cytosol]. 4-aminobutyrate/glutamate antiport (periplasm), encoded by k141_204_2.
- 4-Aminobutanoate [periplasm] + H+ [periplasm] -> 4-Aminobutanoate [cytosol] + H+ [cytosol]. 4-aminobutyrate transport in via proton symport (periplasm), encoded by k141_244_159.
- L-Glutamate [periplasm] + H+ [periplasm] -> L-Glutamate [cytosol] + H+ [cytosol]. L-glutamate transport via proton symport, reversible (periplasm), encoded by k141_478_223 or k141_81_62.
- L-Glutamate [periplasm] + Sodium [periplasm] -> L-Glutamate [cytosol] + Sodium [cytosol]. Na+/glutamate symport (periplasm), encoded by k141_335_97 or k141_81_62.
- D-Glyceraldehyde [periplasm] <-> D-Glyceraldehyde [cytosol]. Glyceraldehyde facilitated diffusion (periplasm), encoded by k141_400_38.
- ATP [cytosol] + Glycine betaine [periplasm] + H2O [cytosol] -> ADP [cytosol] + Glycine betaine [cytosol] + H+ [cytosol] + Phosphate [cytosol]. Glycine betaine transport via ABC system (periplasm), encoded by (k141_244_144 and k141_244_145) or (k141_280_11 and k141_280_12) or (k141_244_143 and k141_244_144 and k141_244_145) or (k141_280_11 and k141_280_12 and k141_280_13) or (k141_280_11 and k141_280_12 and k141_280_13 and k141_280_14).
- Glycine betaine [periplasm] + H+ [periplasm] -> Glycine betaine [cytosol] + H+ [cytosol]. Glycine betaine transport via proton symport (periplasm), encoded by k141_249_97 or k141_478_194.
- Glycine betaine [periplasm] + Sodium [periplasm] -> Glycine betaine [cytosol] + Sodium [cytosol]. Betaine transport  sodium symport, encoded by k141_549_102 or k141_765_4.
- ATP [cytosol] + Glycerol 2-phosphate [periplasm] + H2O [cytosol] -> ADP [cytosol] + Glycerol 2-phosphate [cytosol] + H+ [cytosol] + Phosphate [cytosol]. Sn-Glycerol 2-phosphate transport via ABC system (periplasm), encoded by k141_42_68 and k141_42_69 and k141_42_70 and k141_42_71.
- ATP [cytosol] + Glycerol 3-phosphate [periplasm] + H2O [cytosol] -> ADP [cytosol] + Glycerol 3-phosphate [cytosol] + H+ [cytosol] + Phosphate [cytosol]. Sn-Glycerol 3-phosphate transport via ABC system (periplasm) (EC 3.6.3.20), encoded by (k141_102_2 and k141_42_68 and k141_42_69 and k141_42_70) or (k141_42_68 and k141_42_69 and k141_42_70 and k141_42_71).
- Glycerol 3-phosphate [periplasm] + Phosphate [cytosol] -> Glycerol 3-phosphate [cytosol] + Phosphate [periplasm]. Glycerol-3-phosphate : phosphate antiporter (periplasm), encoded by k141_53_225.
- (R)-Glycerate [periplasm] + H+ [periplasm] -> (R)-Glycerate [cytosol] + H+ [cytosol]. D-glycerate transport via proton symport, reversible (periplasm), encoded by k141_244_33 or k141_91_6.
- Glycolate [periplasm] + H+ [periplasm] -> Glycolate [cytosol] + H+ [cytosol]. Glycolate transport via proton symport, reversible (periplasm), encoded by k141_335_50 or k141_413_46.
- Glycolate [periplasm] + Sodium [periplasm] -> Glycolate [cytosol] + Sodium [cytosol]. Glycolate transport via sodium symport (periplasm), encoded by k141_478_233.
- Glycerol [cytosol] <-> Glycerol [periplasm]. Glycerol transport via channel (periplasm), encoded by k141_400_38 (can also be spontaneous).
- Guanine [periplasm] + H+ [periplasm] -> Guanine [cytosol] + H+ [cytosol]. Guanine transport in via proton symport (periplasm), encoded by k141_283_82 or k141_335_110 or k141_335_158 or k141_335_98.
- Guanine [periplasm] <-> Guanine [cytosol]. Guanine transport via diffusion (periplasm), encoded by k141_283_79 or k141_335_98 or k141_478_236.
- H2O [periplasm] <-> H2O [cytosol]. H2O transport via diffusion (periplasm), encoded by k141_570_13 (can also be spontaneous).
- Hydrogen sulfide [cytosol] -> Hydrogen sulfide [periplasm]. H2s transport (periplasm), spontaneous (no gene).
- Hydrogen [periplasm] <-> Hydrogen [cytosol]. Hydrogen transport diffusion (periplasm), encoded by (k141_53_188 and k141_570_109) (can also be spontaneous).
- 3 Hydroxy 4 acetylthiobutanoic acid [periplasm] <-> 3 Hydroxy 4 acetylthiobutanoic acid [cytosol]. S 3 Hydroxyacetylthio acid transport diffusion C40   periplasm, no gene assigned.
- 3-hydroxycinnamic acid [periplasm] + H+ [periplasm] -> 3-hydroxycinnamic acid [cytosol] + H+ [cytosol]. 3-hydroxycinnamic acid transport via proton symport, reversible (periplasm), encoded by k141_501_14.
- H+ [periplasm] + Hexanoate (n-C6:0) [periplasm] -> H+ [cytosol] + Hexanoate (n-C6:0) [cytosol]. Hexanoate transport via proton symport, reversible (periplasm), encoded by k141_280_104.
- ATP [cytosol] + H2O [cytosol] + L-Histidine [periplasm] -> ADP [cytosol] + H+ [cytosol] + L-Histidine [cytosol] + Phosphate [cytosol]. L-histidine transport via ABC system (periplasm) (EC 3.6.3.21), encoded by (k141_42_65 and k141_42_66 and k141_42_67 and k141_501_42) or (k141_511_1 and k141_511_2 and k141_511_3 and k141_511_4) or (k141_53_162 and k141_53_163 and k141_53_164 and k141_53_165).
- H+ [periplasm] + L-Histidine [periplasm] -> H+ [cytosol] + L-Histidine [cytosol]. L-histidine reversible transport via proton symport (periplasm), encoded by k141_42_46 or k141_702_91.
- H+ [periplasm] + L-Homoserine [cytosol] -> H+ [cytosol] + L-Homoserine [periplasm]. L-homoserineserine efflux via proton symport, encoded by k141_471_58 or k141_53_25.
- 3-(3-hydroxy-phenyl)propionate [periplasm] + H+ [periplasm] -> 3-(3-hydroxy-phenyl)propionate [cytosol] + H+ [cytosol]. 3-(3-hydroxyphenyl)propionate transport via proton symport, reversible (periplasm), encoded by k141_501_14.
- H+ [periplasm] + Hypoxanthine [periplasm] -> H+ [cytosol] + Hypoxanthine [cytosol]. Hypoxanthine transport in via proton symport (periplasm), encoded by k141_335_110 or k141_335_158.
- Hypoxanthine [periplasm] <-> Hypoxanthine [cytosol]. Hypoxanthine transport (periplasm), encoded by k141_283_79 or k141_478_236.
- Isocitrate [periplasm] + Sodium [periplasm] -> Isocitrate [cytosol] + Sodium [cytosol]. Citrate transport via sodium symport  periplasm, encoded by k141_831_7.
- H+ [periplasm] + Isocitrate [periplasm] -> H+ [cytosol] + Isocitrate [cytosol]. Isocitrate transport in via proton symport, encoded by k141_549_8.
- Isocitrate [periplasm] -> Isocitrate [cytosol]. Isocitrate transport periplasm, encoded by k141_831_7.
- H+ [periplasm] + L-Idonate [periplasm] -> H+ [cytosol] + L-Idonate [cytosol]. L-idonate transport via proton symport, reversible (periplasm) (EC 3.6.3), encoded by k141_42_106.
- H+ [periplasm] + Indole [periplasm] -> H+ [cytosol] + Indole [cytosol]. Indole transport via proton symport, irreversible (periplasm), encoded by k141_671_89 or (k141_42_5 and k141_671_89) or (k141_511_7 and k141_511_8) or (k141_511_8 and k141_6_18) or (k141_511_7 and k141_511_8 and k141_6_18).
- H+ [periplasm] + Indole [periplasm] -> H+ [cytosol] + Indole [cytosol]. Indole transport via proton symport, reversible (periplasm), encoded by k141_91_42.
- Myo-Inositol [periplasm] + Sodium [periplasm] -> Myo-Inositol [cytosol] + Sodium [cytosol]. Na+/myo-inositol symporter (periplasm), encoded by k141_335_125.
- ATP [cytosol] + H2O [cytosol] + Isethionic acid [periplasm] -> ADP [cytosol] + H+ [cytosol] + Isethionic acid [cytosol] + Phosphate [cytosol]. Isethionate transport via ABC system (periplasm), encoded by k141_501_5 or k141_570_73 or (k141_501_4 and k141_501_5) or (k141_570_70 and k141_570_73) or (k141_501_4 and k141_501_5 and k141_501_6) or (k141_570_70 and k141_570_71 and k141_570_73) or (k141_570_70 and k141_570_71 and k141_876_1).
- L-alanine-D-glutamate [periplasm] + H+ [periplasm] -> L-alanine-D-glutamate [cytosol] + H+ [cytosol]. L-alanyl-D-glutamate transport in via proton symport (periplasm), encoded by k141_338_58 or k141_42_26 or k141_453_25 or k141_478_157.
- L-alanine-L-glutamate [periplasm] + H+ [periplasm] -> L-alanine-L-glutamate [cytosol] + H+ [cytosol]. L-alanyl-L-glutamate transport in via proton symport (periplasm), encoded by k141_338_58 or k141_42_26 or k141_453_25 or k141_478_157.
- H+ [periplasm] + Lipoate [periplasm] -> H+ [cytosol] + Lipoate [cytosol]. Lipoate transport via proton symport (periplasm), no gene assigned.
- H+ [periplasm] + L-Lyxose [periplasm] -> H+ [cytosol] + L-Lyxose [cytosol]. L-Lyxose transport via proton symport (periplasm), encoded by k141_400_18.
- H+ [periplasm] + L-Lactate [periplasm] -> H+ [cytosol] + L-Lactate [cytosol]. L-lactate reversible transport via proton symport (periplasm), encoded by k141_335_50 or k141_413_46.
- 2 H+ [periplasm] + D-Malate [periplasm] -> 2 H+ [cytosol] + D-Malate [cytosol]. D-Malate transport via proton symport (2 H) (periplasm), encoded by k141_441_6.
- ATP [cytosol] + H2O [cytosol] + Maltohexaose [periplasm] -> ADP [cytosol] + H+ [cytosol] + Maltohexaose [cytosol] + Phosphate [cytosol]. Maltohexaose transport via ABC system (periplasm), encoded by k141_461_14 and k141_461_16 and k141_461_17 and k141_461_18.
- ATP [cytosol] + H2O [cytosol] + Maltopentaose [periplasm] -> ADP [cytosol] + H+ [cytosol] + Maltopentaose [cytosol] + Phosphate [cytosol]. Maltopentaose transport via ABC system (periplasm), encoded by k141_461_14 and k141_461_16 and k141_461_17 and k141_461_18.
- ATP [cytosol] + H2O [cytosol] + Maltotriose [periplasm] -> ADP [cytosol] + H+ [cytosol] + Maltotriose [cytosol] + Phosphate [cytosol]. Maltotriose transport via ABC system (periplasm) (EC 3.6.3), encoded by k141_461_14 and k141_461_16 and k141_461_17 and k141_461_18.
- ATP [cytosol] + H2O [cytosol] + Maltotetraose [periplasm] -> ADP [cytosol] + H+ [cytosol] + Maltotetraose [cytosol] + Phosphate [cytosol]. Maltotetraose transport via ABC system (periplasm) (EC 3.6.3), encoded by k141_461_14 and k141_461_16 and k141_461_17 and k141_461_18.
- ATP [cytosol] + H2O [cytosol] + Maltose [periplasm] -> ADP [cytosol] + H+ [cytosol] + Maltose [cytosol] + Phosphate [cytosol]. Maltose transport via ABC system (periplasm) (EC 3.6.3.19), encoded by k141_461_14 and k141_461_16 and k141_461_17 and k141_461_18.
- 2 H+ [periplasm] + L-Malate [periplasm] -> 2 H+ [cytosol] + L-Malate [cytosol]. Malate transport via proton symport (2 H) (periplasm), encoded by k141_441_6.
- 3 H+ [periplasm] + L-Malate [periplasm] -> 3 H+ [cytosol] + L-Malate [cytosol]. Malate transport via proton symport (3 H) (periplasm), encoded by k141_478_150 or k141_478_181.
- D-Mannose 6-phosphate [periplasm] + 2 Phosphate [cytosol] -> D-Mannose 6-phosphate [cytosol] + 2 Phosphate [periplasm]. Mannose-6-phosphate transport via phosphate antiport (periplasm), encoded by k141_335_112.
- Methanol [periplasm] <-> Methanol [cytosol]. Methanol reversible transport via diffusion (periplasm), spontaneous (no gene).
- ATP [cytosol] + H2O [cytosol] + D-Methionine [periplasm] -> ADP [cytosol] + H+ [cytosol] + D-Methionine [cytosol] + Phosphate [cytosol]. D-methionine transport via ABC system (periplasm), encoded by (k141_458_6 and k141_458_7) or (k141_458_5 and k141_458_6 and k141_458_7).
- H+ [periplasm] + 1-O-methyl-Beta-D-glucuronate [periplasm] -> H+ [cytosol] + 1-O-methyl-Beta-D-glucuronate [cytosol]. 1-O-methyl-Beta-D-glucuronate transport via proton symport (periplasm), encoded by k141_338_39.
- ATP [cytosol] + H2O [cytosol] + L-Methionine Sulfoxide [periplasm] -> ADP [cytosol] + H+ [cytosol] + L-Methionine Sulfoxide [cytosol] + Phosphate [cytosol]. L-methionine S-oxide transport via ABC system (periplasm), no gene assigned.
- ATP [cytosol] + H2O [cytosol] + L-methionine-R-sulfoxide [periplasm] -> ADP [cytosol] + H+ [cytosol] + L-methionine-R-sulfoxide [cytosol] + Phosphate [cytosol]. L-methionine R-oxide transport via ABC system (periplasm), no gene assigned.
- H+ [periplasm] + Magnesium [periplasm] -> H+ [cytosol] + Magnesium [cytosol]. Magnesium transport in via proton symport (periplasm), encoded by k141_471_49.
- H+ [periplasm] + S-Methyl-L-methionine [periplasm] -> H+ [cytosol] + S-Methyl-L-methionine [cytosol]. S-methylmethionine permease (periplasm), encoded by k141_280_38.
- ATP [cytosol] + H2O [cytosol] + Methanesulfonate [periplasm] -> ADP [cytosol] + H+ [cytosol] + Methanesulfonate [cytosol] + Phosphate [cytosol]. Methanesulfonate transport via ABC system (periplasm), encoded by k141_501_5 or k141_570_73 or (k141_501_4 and k141_501_5) or (k141_570_70 and k141_570_73) or (k141_501_4 and k141_501_5 and k141_501_6) or (k141_570_70 and k141_570_71 and k141_570_73) or (k141_570_70 and k141_570_71 and k141_876_1).
- M-Xylene [periplasm] <-> M-Xylene [cytosol]. Passive diffusion, no gene assigned.
- H+ [periplasm] + Nicotinate [periplasm] -> H+ [cytosol] + Nicotinate [cytosol]. Nicotinic acid transport via proton symport  periplasm, encoded by k141_865_60.
- H+ [periplasm] + Ammonium [cytosol] -> H+ [cytosol] + Ammonium [periplasm]. Ammonia transport out via proton antiport, encoded by k141_824_27.
- NMN [periplasm] -> NMN [cytosol]. NMN permease (periplasm), encoded by k141_53_87.
- ATP [cytosol] + H2O [cytosol] + Nitrate [periplasm] -> ADP [cytosol] + H+ [cytosol] + Nitrate [cytosol] + Phosphate [cytosol]. Nitrate transport via ABC system (periplasm) (EC 3.6.3.26), encoded by (k141_501_4 and k141_501_5) or (k141_501_4 and k141_570_70) or (k141_501_5 and k141_570_71).
- H+ [periplasm] + Nitrate [periplasm] -> H+ [cytosol] + Nitrate [cytosol]. Nitrate transport in via proton symport (periplasm), encoded by k141_699_2.
- 2 H+ [periplasm] + Oxaloacetate [periplasm] -> 2 H+ [cytosol] + Oxaloacetate [cytosol]. Oxaloacetate transport via proton symport 2 H  periplasm, encoded by k141_441_6.
- 2 H+ [periplasm] + Orotate [periplasm] -> 2 H+ [cytosol] + Orotate [cytosol]. Orotate transport via proton symport (2 H) (periplasm), encoded by k141_441_6.
- ATP [cytosol] + H2O [cytosol] + 1,2-didodecanoyl-sn-glycerol 3-phosphate [cytosol] -> ADP [cytosol] + H+ [cytosol] + 1,2-didodecanoyl-sn-glycerol 3-phosphate [periplasm] + Phosphate [cytosol]. Phosphatidate transport via ABC system (n-C12:0, periplasm), encoded by k141_570_51.
- ATP [cytosol] + H2O [cytosol] + 1,2-ditetradecanoyl-sn-glycerol 3-phosphate [cytosol] -> ADP [cytosol] + H+ [cytosol] + 1,2-ditetradecanoyl-sn-glycerol 3-phosphate [periplasm] + Phosphate [cytosol]. Phosphatidate transport via ABC system (n-C14:0, periplasm), encoded by k141_570_51.
- ATP [cytosol] + H2O [cytosol] + 1,2-ditetradec-7-enoyl-sn-glycerol 3-phosphate [cytosol] -> ADP [cytosol] + H+ [cytosol] + 1,2-ditetradec-7-enoyl-sn-glycerol 3-phosphate [periplasm] + Phosphate [cytosol]. Phosphatidate transport via ABC system (n-C14:1, periplasm), encoded by k141_570_51.
- ATP [cytosol] + H2O [cytosol] + 1,2-dihexadecanoyl-sn-glycerol 3-phosphate [cytosol] -> ADP [cytosol] + H+ [cytosol] + 1,2-dihexadecanoyl-sn-glycerol 3-phosphate [periplasm] + Phosphate [cytosol]. Phosphatidate transport via ABC system (n-C16:0, periplasm), encoded by k141_570_51.
- ATP [cytosol] + H2O [cytosol] + 1,2-dihexadec-9-enoyl-sn-glycerol 3-phosphate [cytosol] -> ADP [cytosol] + H+ [cytosol] + 1,2-dihexadec-9-enoyl-sn-glycerol 3-phosphate [periplasm] + Phosphate [cytosol]. Phosphatidate transport via ABC system (n-C16:1, periplasm), encoded by k141_570_51.
- ATP [cytosol] + H2O [cytosol] + 1,2-dioctadecanoyl-sn-glycerol 3-phosphate [cytosol] -> ADP [cytosol] + H+ [cytosol] + 1,2-dioctadecanoyl-sn-glycerol 3-phosphate [periplasm] + Phosphate [cytosol]. Phosphatidate transport via ABC system (n-C18:0, periplasm), encoded by k141_570_51.
- ATP [cytosol] + H2O [cytosol] + 1,2-dioctadec-11-enoyl-sn-glycerol 3-phosphate [cytosol] -> ADP [cytosol] + H+ [cytosol] + 1,2-dioctadec-11-enoyl-sn-glycerol 3-phosphate [periplasm] + Phosphate [cytosol]. Phosphatidate transport via ABC system (n-C18:1, periplasm), encoded by k141_570_51.
- Sodium [periplasm] + Phenylacetic acid [periplasm] <-> Sodium [cytosol] + Phenylacetic acid [cytosol]. Phenylacetic acid transport via sodium symport MSF, encoded by k141_478_233.
- ATP [cytosol] + H2O [cytosol] + Phosphatidylethanolamine (didodecanoyl, n-C12:0) [cytosol] -> ADP [cytosol] + H+ [cytosol] + Phosphatidylethanolamine (didodecanoyl, n-C12:0) [periplasm] + Phosphate [cytosol]. Phosphatidylethanolamine transport via ABC system (n-C12:0, periplasm), encoded by k141_570_51.
- ATP [cytosol] + H2O [cytosol] + Phosphatidylethanolamine (ditetradecanoyl, n-C14:0) [cytosol] -> ADP [cytosol] + H+ [cytosol] + Phosphatidylethanolamine (ditetradecanoyl, n-C14:0) [periplasm] + Phosphate [cytosol]. Phosphatidylethanolamine transport via ABC system (n-C14:0, periplasm), encoded by k141_570_51.
- ATP [cytosol] + H2O [cytosol] + Phosphatidylethanolamine (ditetradec-7-enoyl, n-C14:1) [cytosol] -> ADP [cytosol] + H+ [cytosol] + Phosphatidylethanolamine (ditetradec-7-enoyl, n-C14:1) [periplasm] + Phosphate [cytosol]. Phosphatidylethanolamine transport via ABC system (n-C14:1, periplasm), encoded by k141_570_51.
- ATP [cytosol] + H2O [cytosol] + Phosphatidylethanolamine (dihexadecanoyl, n-C16:0) [cytosol] -> ADP [cytosol] + H+ [cytosol] + Phosphatidylethanolamine (dihexadecanoyl, n-C16:0) [periplasm] + Phosphate [cytosol]. Phosphatidylethanolamine transport via ABC system (n-C16:0, periplasm), encoded by k141_570_51.
- ATP [cytosol] + H2O [cytosol] + Phosphatidylethanolamine (dihexadec-9enoyl, n-C16:1) [cytosol] -> ADP [cytosol] + H+ [cytosol] + Phosphatidylethanolamine (dihexadec-9enoyl, n-C16:1) [periplasm] + Phosphate [cytosol]. Phosphatidylethanolamine transport via ABC system (n-C16:1, periplasm), encoded by k141_570_51.
- ATP [cytosol] + H2O [cytosol] + Phosphatidylethanolamine (dioctadecanoyl, n-C18:0) [cytosol] -> ADP [cytosol] + H+ [cytosol] + Phosphatidylethanolamine (dioctadecanoyl, n-C18:0) [periplasm] + Phosphate [cytosol]. Phosphatidylethanolamine transport via ABC system (n-C18:0, periplasm), encoded by k141_570_51.
- ATP [cytosol] + H2O [cytosol] + Phosphatidylethanolamine (dioctadec-11-enoyl, n-C18:1) [cytosol] -> ADP [cytosol] + H+ [cytosol] + Phosphatidylethanolamine (dioctadec-11-enoyl, n-C18:1) [periplasm] + Phosphate [cytosol]. Phosphatidylethanolamine transport via ABC system (n-C18:1, periplasm), encoded by k141_570_51.
- Phosphoenolpyruvate [periplasm] + Phosphate [cytosol] -> Phosphoenolpyruvate [cytosol] + Phosphate [periplasm]. Phosphoenolpyruvate phosphate antiporter periplasm, encoded by k141_53_225.
- N-Acetyl-D-glucosamine [periplasm] + Phosphoenolpyruvate [cytosol] -> N-Acetyl-D-glucosamine 6-phosphate [cytosol] + Pyruvate [cytosol]. N-Acetyl-D-glucosamine transport via PEP:Pyr PTS  (periplasm), encoded by (k141_274_169 and k141_349_20) or (k141_270_47 and k141_274_167 and k141_274_169) or (k141_274_168 and k141_274_169 and k141_349_20) or (k141_270_47 and k141_274_167 and k141_274_168 and k141_274_169).
- N-Acetyl-D-mannosamine [periplasm] + Phosphoenolpyruvate [cytosol] -> N-Acetyl-D-mannosamine 6-phosphate [cytosol] + Pyruvate [cytosol]. N-acetyl-D-mannosamine transport via PTS  (periplasm), encoded by (k141_249_114 and k141_249_115 and k141_249_116 and k141_274_169) or (k141_249_114 and k141_249_115 and k141_249_116 and k141_274_168 and k141_274_169).
- N-Acetylmuramate [periplasm] + Phosphoenolpyruvate [cytosol] -> N-acetylmuramate 6-phosphate [cytosol] + Pyruvate [cytosol]. N-acetylmuramate transport via PEP:Pyr PTS (periplasm), encoded by (k141_274_167 and k141_274_168 and k141_274_169) or (k141_274_156 and k141_274_167 and k141_274_168 and k141_274_169).
- Arbutin [periplasm] + Phosphoenolpyruvate [cytosol] -> Arbutin 6-phosphate [cytosol] + Pyruvate [cytosol]. Arbutin transport via PEP:Pyr PTS (periplasm), encoded by (k141_244_112 and k141_274_168 and k141_274_169) or (k141_244_113 and k141_274_168 and k141_274_169) or (k141_274_168 and k141_274_169 and k141_688_8).
- L-Ascorbate [periplasm] + Phosphoenolpyruvate [cytosol] -> L-ascorbate-6-phosphate [cytosol] + Pyruvate [cytosol]. L-ascorbate transport via PEP:Pyr PTS (periplasm), encoded by (k141_274_168 and k141_274_169 and k141_478_94 and k141_478_95) or (k141_274_168 and k141_274_169 and k141_478_94 and k141_478_95 and k141_478_96).
- Cellobiose [extracellular space] + Phosphoenolpyruvate [cytosol] -> 6-Phospho-beta-D-glucosyl-(1,4)-D-glucose [cytosol] + Pyruvate [cytosol]. Cellobiose transport via PEPPyr PTS, encoded by k141_274_168 or (k141_249_33 and k141_274_168) or (k141_244_113 and k141_274_168 and k141_274_169) or (k141_249_32 and k141_249_34 and k141_274_168) or (k141_249_32 and k141_249_33 and k141_249_34 and k141_274_168) or (k141_249_32 and k141_249_33 and k141_274_168 and k141_701_47) or (k141_249_33 and k141_249_34 and k141_274_168 and k141_701_45) or (k141_249_32 and k141_249_33 and k141_249_34 and k141_274_168 and k141_274_169).
- N,N'-diacetylchitobiose [periplasm] + Phosphoenolpyruvate [cytosol] -> Diacetylchitobiose-6-phosphate [cytosol] + Pyruvate [cytosol]. Chitobiose transport via PEP:Pyr PTS (periplasm), encoded by k141_274_168 or (k141_249_32 and k141_249_33 and k141_249_34 and k141_274_168 and k141_274_169).
- D-Fructose [periplasm] + Phosphoenolpyruvate [cytosol] -> D-Fructose 6-phosphate [cytosol] + Pyruvate [cytosol]. Fructose transport via PEP:Pyr PTS (f6p generating) (periplasm), encoded by (k141_249_114 and k141_249_115 and k141_249_116 and k141_274_169) or (k141_249_114 and k141_249_115 and k141_249_116 and k141_274_168 and k141_274_169).
- D-Fructose [periplasm] + Phosphoenolpyruvate [cytosol] -> D-Fructose 1-phosphate [cytosol] + Pyruvate [cytosol]. D-fructose transport via PEP:Pyr PTS (periplasm), encoded by (k141_274_168 and k141_280_49) or (k141_274_169 and k141_280_49 and k141_280_51) or (k141_274_168 and k141_274_169 and k141_280_49 and k141_280_51).
- Galactitol [periplasm] + Phosphoenolpyruvate [cytosol] -> Galactitol 1-phosphate [cytosol] + Pyruvate [cytosol]. Galactitol transport via PEP:Pyr PTS (periplasm), encoded by (k141_274_168 and k141_274_169 and k141_549_140 and k141_549_141) or (k141_274_168 and k141_274_169 and k141_549_139 and k141_549_140 and k141_549_141).
- D-Glucosamine [periplasm] + Phosphoenolpyruvate [cytosol] -> D-Glucosamine 6-phosphate [cytosol] + Pyruvate [cytosol]. D-glucosamine transport via PEP:Pyr PTS (periplasm), encoded by (k141_249_114 and k141_249_115 and k141_249_116 and k141_274_169) or (k141_249_114 and k141_249_115 and k141_249_116 and k141_274_168 and k141_274_169).
- D-Glucose [periplasm] + Phosphoenolpyruvate [cytosol] -> D-Glucose 6-phosphate [cytosol] + Pyruvate [cytosol]. D-glucose transport via PEP:Pyr PTS (periplasm), encoded by (k141_274_167 and k141_274_169) or (k141_270_47 and k141_274_167 and k141_274_169) or (k141_274_167 and k141_274_168 and k141_274_169) or (k141_249_114 and k141_249_115 and k141_249_116 and k141_274_169) or (k141_270_47 and k141_274_167 and k141_274_168 and k141_274_169) or (k141_274_167 and k141_274_168 and k141_274_169 and k141_338_44) or (k141_249_114 and k141_249_115 and k141_249_116 and k141_274_168 and k141_274_169).
- Maltose [periplasm] + Phosphoenolpyruvate [cytosol] -> Maltose 6'-phosphate [cytosol] + Pyruvate [cytosol]. Maltose transport via PEP:Pyr PTS (periplasm), encoded by (k141_274_167 and k141_274_169) or (k141_274_167 and k141_274_168 and k141_274_169) or (k141_274_167 and k141_274_168 and k141_274_169 and k141_338_44).
- 2(alpha-D-Mannosyl)-D-glycerate [periplasm] + Phosphoenolpyruvate [cytosol] -> 2(alpha-D-Mannosyl-6-phosphate)-D-glycerate [cytosol] + Pyruvate [cytosol]. 2-O-alpha-mannosyl-D-glycerate transport via PEP:Pyr PTS (periplasm), encoded by k141_274_168 and k141_274_169 and k141_453_3.
- D-Mannose [periplasm] + Phosphoenolpyruvate [cytosol] -> D-Mannose 6-phosphate [cytosol] + Pyruvate [cytosol]. D-mannose transport via PEP:Pyr PTS (periplasm), encoded by (k141_249_114 and k141_249_115 and k141_249_116 and k141_274_169) or (k141_249_114 and k141_249_115 and k141_249_116 and k141_274_168 and k141_274_169).
- D-Mannitol [periplasm] + Phosphoenolpyruvate [cytosol] -> D-Mannitol 1-phosphate [cytosol] + Pyruvate [cytosol]. Mannitol transport via PEP:Pyr PTS (periplasm), encoded by (k141_274_169 and k141_335_42) or (k141_274_168 and k141_274_169 and k141_335_42) or (k141_274_168 and k141_274_169 and k141_81_38 and k141_81_39) or (k141_244_124 and k141_244_125 and k141_244_126 and k141_274_168 and k141_274_169).
- Phosphoenolpyruvate [cytosol] + D-Sorbitol [periplasm] -> Pyruvate [cytosol] + D-Sorbitol 6-phosphate [cytosol]. D-sorbitol transport via PEP:Pyr PTS (periplasm), encoded by k141_244_124 and k141_244_125 and k141_244_126 and k141_274_168 and k141_274_169.
- Phosphoenolpyruvate [cytosol] + Sucrose [periplasm] -> Pyruvate [cytosol] + Sucrose 6-phosphate [cytosol]. Sucrose transport via PEP:Pyr  (periplasm), encoded by k141_478_44 or (k141_274_167 and k141_274_168 and k141_274_169) or (k141_274_156 and k141_274_167 and k141_274_168 and k141_274_169).
- Phosphoenolpyruvate [cytosol] + D-Tagatose [periplasm] -> Pyruvate [cytosol] + D-Tagatose-1-phosphate [cytosol]. D Tagatose transport via PEPPyr PTS periplasm, encoded by k141_274_168 and k141_280_49 and k141_280_51.
- Phosphoenolpyruvate [cytosol] + Trehalose [periplasm] -> Pyruvate [cytosol] + Alpha,alpha'-Trehalose 6-phosphate [cytosol]. Trehalose transport via PEP:Pyr PTS (periplasm) (EC 2.7.1.69), encoded by k141_335_128 or (k141_274_167 and k141_274_168 and k141_274_169) or (k141_274_167 and k141_274_169 and k141_478_44) or (k141_274_167 and k141_274_168 and k141_274_169 and k141_478_44).
- ATP [cytosol] + H2O [cytosol] + Phosphatidylglycerol (didodecanoyl, n-C12:0) [cytosol] -> ADP [cytosol] + H+ [cytosol] + Phosphatidylglycerol (didodecanoyl, n-C12:0) [periplasm] + Phosphate [cytosol]. Phosphatidylglycerol transport via ABC system (n-C12:0, periplasm), encoded by k141_570_51.
- ATP [cytosol] + H2O [cytosol] + Phosphatidylglycerol (ditetradecanoyl, n-C14:0) [cytosol] -> ADP [cytosol] + H+ [cytosol] + Phosphatidylglycerol (ditetradecanoyl, n-C14:0) [periplasm] + Phosphate [cytosol]. Phosphatidylglycerol transport via ABC system (n-C14:0, periplasm), encoded by k141_570_51.
- ATP [cytosol] + H2O [cytosol] + Phosphatidylglycerol (ditetradec-7-enoyl, n-C14:1) [cytosol] -> ADP [cytosol] + H+ [cytosol] + Phosphatidylglycerol (ditetradec-7-enoyl, n-C14:1) [periplasm] + Phosphate [cytosol]. Phosphatidylglycerol transport via ABC system (n-C14:1, periplasm), encoded by k141_570_51.
- ATP [cytosol] + H2O [cytosol] + Phosphatidylglycerol (dihexadecanoyl, n-C16:0) [cytosol] -> ADP [cytosol] + H+ [cytosol] + Phosphatidylglycerol (dihexadecanoyl, n-C16:0) [periplasm] + Phosphate [cytosol]. Phosphatidylglycerol transport via ABC system (n-C16:0, periplasm), encoded by k141_570_51.
- ATP [cytosol] + H2O [cytosol] + Phosphatidylglycerol (dihexadec-9-enoyl, n-C16:1) [cytosol] -> ADP [cytosol] + H+ [cytosol] + Phosphatidylglycerol (dihexadec-9-enoyl, n-C16:1) [periplasm] + Phosphate [cytosol]. Phosphatidylglycerol transport via ABC system (n-C16:1, periplasm), encoded by k141_570_51.
- ATP [cytosol] + H2O [cytosol] + Phosphatidylglycerol (dioctadecanoyl, n-C18:0) [cytosol] -> ADP [cytosol] + H+ [cytosol] + Phosphatidylglycerol (dioctadecanoyl, n-C18:0) [periplasm] + Phosphate [cytosol]. Phosphatidylglycerol transport via ABC system (n-C18:0, periplasm), encoded by k141_570_51.
- ATP [cytosol] + H2O [cytosol] + Phosphatidylglycerol (dioctadec-11-enoyl, n-C18:1) [cytosol] -> ADP [cytosol] + H+ [cytosol] + Phosphatidylglycerol (dioctadec-11-enoyl, n-C18:1) [periplasm] + Phosphate [cytosol]. Phosphatidylglycerol transport via ABC system (n-C18:1, periplasm), encoded by k141_570_51.
- ATP [cytosol] + H2O [cytosol] + Phosphatidylglycerophosphate (didodecanoyl, n-C12:0) [cytosol] -> ADP [cytosol] + H+ [cytosol] + Phosphatidylglycerophosphate (didodecanoyl, n-C12:0) [periplasm] + Phosphate [cytosol]. Phosphatidylglycerophosphate transport via ABC system (n-C12:0, periplasm), encoded by k141_570_51.
- ATP [cytosol] + H2O [cytosol] + Phosphatidylglycerophosphate (ditetradecanoyl, n-C14:0) [cytosol] -> ADP [cytosol] + H+ [cytosol] + Phosphatidylglycerophosphate (ditetradecanoyl, n-C14:0) [periplasm] + Phosphate [cytosol]. Phosphatidylglycerophosphate transport via ABC system (n-C14:0, periplasm), encoded by k141_570_51.